AGORA2 Streptococcus pneumoniae GA43264: Fatty acid synthesis
Organism: Streptococcus pneumoniae GA43264
92 reactions and 3 genes.

1. 10-methyl-undecanoyl-ACPmalonyl-[acyl-carrier-protein] C-acyltransferase (decarboxylating), EC 2.3.1.41
   10-methyl-undecanoyl-ACP + H+ + Malonyl-[acyl-carrier protein] => 12-methyl-3-oxo-tridecanoyl-ACP + acyl carrier protein + CO2  (cytosol)
   Genes: CN16_RS05305 and CN16_RS05330

2. 12-methyl-3-oxo-tridecanoyl-ACPNADP+ oxidoreductase, EC 1.1.1.100
   12-methyl-3-oxo-tridecanoyl-ACP + H+ + NADPH <=> 12-methyl-3-hydroxy-tridecanoyl-ACP + NADP+  (cytosol)
   Genes: CN16_RS05325

3. 12-methyl-tridecanoyl-ACPmalonyl-[acyl-carrier-protein] C-acyltransferase (decarboxylating), EC 2.3.1.41
   12-methyl-tridecanoyl-ACP + H+ + Malonyl-[acyl-carrier protein] => 14-methyl-3-oxo-pentadecanoyl-ACP + acyl carrier protein + CO2  (cytosol)
   Genes: CN16_RS05330 and CN16_RS05305

4. 14-methyl-3-oxo-pentadecanoyl-ACPNADP+ oxidoreductase, EC 1.1.1.100
   14-methyl-3-oxo-pentadecanoyl-ACP + H+ + NADPH <=> 14-methyl-3-hydroxy-pentadecanoyl-ACP + NADP+  (cytosol)
   Genes: CN16_RS05325

5. 2-methylpropionyl-ACPmalonyl-[acyl-carrier-protein] C-acyltransferase (decarboxylating), EC 2.3.1.41
   2-methylpropionyl-ACP,isobutyryl-ACP + H+ + Malonyl-[acyl-carrier protein] => 4-methyl-3-oxo-pentanoyl-ACP + acyl carrier protein + CO2  (cytosol)
   Genes: CN16_RS05305 and CN16_RS05330

6. 4-methyl-3-oxo-pentanoyl-ACPNADP+ oxidoreductase, EC 1.1.1.100
   4-methyl-3-oxo-pentanoyl-ACP + H+ + NADPH <=> 4-methyl-3-hydroxy-pentanoyl-ACP + NADP+  (cytosol)
   Genes: CN16_RS05325

7. 3-methylbutanoyl-ACPmalonyl-[acyl-carrier-protein] C-acyltransferase (decarboxylating), EC 2.3.1.41
   3-methylbutanoyl-ACP,isovaleryl-ACP + H+ + Malonyl-[acyl-carrier protein] => 5-methyl-3-oxo-hexanoyl-ACP + acyl carrier protein + CO2  (cytosol)
   Genes: CN16_RS05305 and CN16_RS05330

8. 5-methyl-3-oxo-hexanoyl-ACPNADP+ oxidoreductase, EC 1.1.1.100
   5-methyl-3-oxo-hexanoyl-ACP + H+ + NADPH <=> 5-methyl-3-hydroxy-hexanoyl-ACP + NADP+  (cytosol)
   Genes: CN16_RS05325

9. 5-methyl-3-hydroxy-hexanoyl-ACP hydro-lyase, EC 4.2.1.59
   5-methyl-3-hydroxy-hexanoyl-ACP => 5-methyl-trans-hex-2-enoyl-ACP + H2O  (cytosol)

10. 5mthex2eACP[c][e]:nad[c]P+ oxidoreductase (A-specific), EC 1.3.1.10
   5-methyl-trans-hex-2-enoyl-ACP + H+ + NADPH => 5-methyl-hexanoyl-ACP + NADP+  (cytosol)

11. 5-methyl-hexanoyl-ACPmalonyl-[acyl-carrier-protein] C-acyltransferase (decarboxylating), EC 2.3.1.41
   5-methyl-hexanoyl-ACP + H+ + Malonyl-[acyl-carrier protein] => 7-methyl-3-oxo-octanoyl-ACP + acyl carrier protein + CO2  (cytosol)
   Genes: CN16_RS05330 and CN16_RS05305

12. 7-methyl-3-oxo-octanoyl-ACPNADP+ oxidoreductase, EC 1.1.1.100
   7-methyl-3-oxo-octanoyl-ACP + H+ + NADPH <=> 7-methyl-3-hydroxy-octanoyl-ACP + NADP+  (cytosol)
   Genes: CN16_RS05325

13. 7-methyl-3-hydroxy-octanoyl-ACP hydro-lyase, EC 4.2.1.59
   7-methyl-3-hydroxy-octanoyl-ACP => 7-methyl-trans-oct-2-enoyl-ACP + H2O  (cytosol)

14. 7mtoct2eACP[c][e]:nad[c]P+ oxidoreductase (A-specific), EC 1.3.1.10
   7-methyl-trans-oct-2-enoyl-ACP + H+ + NADPH => 7-methyl-octanoyl-ACP + NADP+  (cytosol)

15. 7-methyl-octanoyl-ACPmalonyl-[acyl-carrier-protein] C-acyltransferase (decarboxylating), EC 2.3.1.41
   7-methyl-octanoyl-ACP + H+ + Malonyl-[acyl-carrier protein] => 9-methyl-3-oxo-decanoyl-ACP + acyl carrier protein + CO2  (cytosol)
   Genes: CN16_RS05305 and CN16_RS05330

16. 9-methyl-3-oxo-decanoyl-ACPNADP+ oxidoreductase, EC 1.1.1.100
   9-methyl-3-oxo-decanoyl-ACP + H+ + NADPH <=> 9-methyl-3-hydroxy-decanoyl-ACP + NADP+  (cytosol)
   Genes: CN16_RS05325

17. 9-methyl-3-hydroxy-decanoyl-ACP hydro-lyase, EC 4.2.1.59
   9-methyl-3-hydroxy-decanoyl-ACP => 9-methyl-trans-dec-2-enoyl-ACP + H2O  (cytosol)

18. 9-methyl-trans-dec-2-enoyl-ACPNAD+ oxidoreductase (A-specific), EC 1.3.1.9
   9-methyl-trans-dec-2-enoyl-ACP + H+ + NADH => 9-methyl-decanoyl-ACP + NAD+  (cytosol)

19. 9-methyl-decanoyl-ACPmalonyl-[acyl-carrier-protein] C-acyltransferase (decarboxylating), EC 2.3.1.41
   9-methyl-decanoyl-ACP + H+ + Malonyl-[acyl-carrier protein] => 11-methyl-3-oxo-dodecanoyl-ACP + acyl carrier protein + CO2  (cytosol)
   Genes: CN16_RS05330 and CN16_RS05305

20. 11-methyl-3-oxo-dodecanoyl-ACPNADP+ oxidoreductase, EC 1.1.1.100
   11-methyl-3-oxo-dodecanoyl-ACP + H+ + NADPH <=> 11-methyl-3-hydroxy-dodecanoyl-ACP + NADP+  (cytosol)
   Genes: CN16_RS05325

21. 11-methyl-3-hydroxy-dodecanoyl-ACP hydro-lyase, EC 4.2.1.59
   11-methyl-3-hydroxy-dodecanoyl-ACP => 11-methyl-trans-dodec-2-enoyl-ACP + H2O  (cytosol)

22. 11-methyl-trans-dodec-2-enoyl-ACPNAD+ oxidoreductase (A-specific), EC 1.3.1.9
   11-methyl-trans-dodec-2-enoyl-ACP + H+ + NADH => 11-methyl-dodecanoyl-ACP + NAD+  (cytosol)

23. 11-methyl-dodecanoyl-ACPmalonyl-[acyl-carrier-protein] C-acyltransferase (decarboxylating), EC 2.3.1.41
   11-methyl-dodecanoyl-ACP + H+ + Malonyl-[acyl-carrier protein] => 13-methyl-3-oxo-tetra-decanoyl-ACP + acyl carrier protein + CO2  (cytosol)
   Genes: CN16_RS05330 and CN16_RS05305

24. 13-methyl-3-oxo-tetra-decanoyl-ACPNADP+ oxidoreductase, EC 1.1.1.100
   13-methyl-3-oxo-tetra-decanoyl-ACP + H+ + NADPH <=> 13-methyl-3-hydroxy-tetra-decanoyl-ACP + NADP+  (cytosol)
   Genes: CN16_RS05325

25. 13-methyl-3-hydroxy-tetra-decanoyl-ACP hydro-lyase, EC 4.2.1.59
   13-methyl-3-hydroxy-tetra-decanoyl-ACP => 13-methyl-trans-tetra-dec-2-enoyl-ACP + H2O  (cytosol)

26. 13-methyl-trans-tetra-dec-2-enoyl-ACPNAD+ oxidoreductase (A-specific), EC 1.3.1.9
   13-methyl-trans-tetra-dec-2-enoyl-ACP + H+ + NADH => 13-methyl-tetra-decanoyl-ACP + NAD+  (cytosol)

27. 13-methyl-tetra-decanoyl-ACPmalonyl-[acyl-carrier-protein] C-acyltransferase (decarboxylating), EC 2.3.1.41
   13-methyl-tetra-decanoyl-ACP + H+ + Malonyl-[acyl-carrier protein] => 15-methyl-3-oxo-hexa-decanoyl-ACP + acyl carrier protein + CO2  (cytosol)
   Genes: CN16_RS05305 and CN16_RS05330

28. 15-methyl-3-oxo-hexa-decanoyl-ACPNADP+ oxidoreductase, EC 1.1.1.100
   15-methyl-3-oxo-hexa-decanoyl-ACP + H+ + NADPH <=> 15-methyl-3-hydroxy-hexa-decanoyl-ACP + NADP+  (cytosol)
   Genes: CN16_RS05325

29. 15-methyl-3-hydroxy-hexa-decanoyl-ACP hydro-lyase, EC 4.2.1.59
   15-methyl-3-hydroxy-hexa-decanoyl-ACP => 15-methyl-trans-hexa-dec-2-enoyl-ACP + H2O  (cytosol)

30. 15mtpalm2eACP[c][e]:nad[c]P+ oxidoreductase (A-specific), EC 1.3.1.10
   15-methyl-trans-hexa-dec-2-enoyl-ACP + H+ + NADPH => 15-methyl-hexa-decanoyl-ACP + NADP+  (cytosol)

31. 4-methyl-3-oxo-hexanoyl-ACPmalonyl-[acyl-carrier-protein] C-acyltransferase (decarboxylating), EC 2.3.1.41
   2-methylbutanoyl-ACP,2-methylbutyryl-ACP + H+ + Malonyl-[acyl-carrier protein] => 4-methyl-3-oxo-hexanoyl-ACP + acyl carrier protein + CO2  (cytosol)
   Genes: CN16_RS05305 and CN16_RS05330

32. 4-methyl-3-oxo-hexanoyl-ACPNADP+ oxidoreductase, EC 1.1.1.100
   4-methyl-3-oxo-hexanoyl-ACP + H+ + NADPH <=> 4-methyl-3-hydroxy-hexanoyl-ACP + NADP+  (cytosol)
   Genes: CN16_RS05325

33. 4-methyl-3-hydroxy-hexanoyl-ACP hydro-lyase, EC 4.2.1.59
   4-methyl-3-hydroxy-hexanoyl-ACP => 4-methyl-trans-hex-2-enoyl-ACP + H2O  (cytosol)

34. 4mthex2eACP[c][e]:nad[c]P+ oxidoreductase (A-specific), EC 1.3.1.10
   4-methyl-trans-hex-2-enoyl-ACP + H+ + NADPH => 4-methyl-hexanoyl-ACP + NADP+  (cytosol)

35. 4-methyl-hexanoyl-ACPmalonyl-[acyl-carrier-protein] C-acyltransferase (decarboxylating), EC 2.3.1.41
   4-methyl-hexanoyl-ACP + H+ + Malonyl-[acyl-carrier protein] => 6-methyl-3-oxo-octanoyl-ACP + acyl carrier protein + CO2  (cytosol)
   Genes: CN16_RS05330 and CN16_RS05305

36. 6-methyl-3-oxo-octanoyl-ACPNADP+ oxidoreductase, EC 1.1.1.100
   6-methyl-3-oxo-octanoyl-ACP + H+ + NADPH <=> 6-methyl-3-hydroxy-octanoyl-ACP + NADP+  (cytosol)
   Genes: CN16_RS05325

37. 6-methyl-3-hydroxy-octanoyl-ACP hydro-lyase, EC 4.2.1.59
   6-methyl-3-hydroxy-octanoyl-ACP => 6-methyl-trans-oct-2-enoyl-ACP + H2O  (cytosol)

38. 6-methyl-trans-oct-2-enoyl-ACPNAD+ oxidoreductase (A-specific), EC 1.3.1.9
   6-methyl-trans-oct-2-enoyl-ACP + H+ + NADH => 6-methyl-octanoyl-ACP + NAD+  (cytosol)

39. 6-methyl-octanoyl-ACPmalonyl-[acyl-carrier-protein] C-acyltransferase (decarboxylating), EC 2.3.1.41
   6-methyl-octanoyl-ACP + H+ + Malonyl-[acyl-carrier protein] => 8-methyl-3-oxo-decanoyl-ACP + acyl carrier protein + CO2  (cytosol)
   Genes: CN16_RS05330 and CN16_RS05305

40. 8-methyl-3-oxo-decanoyl-ACPNADP+ oxidoreductase, EC 1.1.1.100
   8-methyl-3-oxo-decanoyl-ACP + H+ + NADPH <=> 8-methyl-3-hydroxy-decanoyl-ACP + NADP+  (cytosol)
   Genes: CN16_RS05325

41. 8-methyl-3-hydroxy-decanoyl-ACP hydro-lyase, EC 4.2.1.59
   8-methyl-3-hydroxy-decanoyl-ACP => 8-methyl-trans-dec-2-enoyl-ACP + H2O  (cytosol)

42. 8-methyl-trans-dec-2-enoyl-ACPNAD+ oxidoreductase (A-specific), EC 1.3.1.9
   8-methyl-trans-dec-2-enoyl-ACP + H+ + NADH => 8-methyl-decanoyl-ACP + NAD+  (cytosol)

43. 8-methyl-decanoyl-ACPmalonyl-[acyl-carrier-protein] C-acyltransferase (decarboxylating), EC 2.3.1.41
   8-methyl-decanoyl-ACP + H+ + Malonyl-[acyl-carrier protein] => 10-methyl-3-oxo-dodecanoyl-ACP + acyl carrier protein + CO2  (cytosol)
   Genes: CN16_RS05305 and CN16_RS05330

44. 10-methyl-3-oxo-dodecanoyl-ACPNADP+ oxidoreductase, EC 1.1.1.100
   10-methyl-3-oxo-dodecanoyl-ACP + H+ + NADPH <=> 10-methyl-3-hydroxy-dodecanoyl-ACP + NADP+  (cytosol)
   Genes: CN16_RS05325

45. 10-methyl-3-hydroxy-dodecanoyl-ACP hydro-lyase, EC 4.2.1.59
   10-methyl-3-hydroxy-dodecanoyl-ACP => 10-methyl-trans-dodec-2-enoyl-ACP + H2O  (cytosol)

46. 10mtddec2eACP[c][e]:nad[c]P+ oxidoreductase (A-specific), EC 1.3.1.10
   10-methyl-trans-dodec-2-enoyl-ACP + H+ + NADPH => 10-methyl-dodecanoyl-ACP + NADP+  (cytosol)

47. 10-methyl-dodecanoyl-ACPmalonyl-[acyl-carrier-protein] C-acyltransferase (decarboxylating), EC 2.3.1.41
   10-methyl-dodecanoyl-ACP + H+ + Malonyl-[acyl-carrier protein] => 12-methyl-3-oxo-tetra-decanoyl-ACP + acyl carrier protein + CO2  (cytosol)
   Genes: CN16_RS05330 and CN16_RS05305

48. 12-methyl-3-oxo-tetra-decanoyl-ACPNADP+ oxidoreductase, EC 1.1.1.100
   12-methyl-3-oxo-tetra-decanoyl-ACP + H+ + NADPH <=> 12-methyl-3-hydroxy-tetra-decanoyl-ACP + NADP+  (cytosol)
   Genes: CN16_RS05325

49. 12-methyl-3-hydroxy-tetra-decanoyl-ACP hydro-lyase, EC 4.2.1.59
   12-methyl-3-hydroxy-tetra-decanoyl-ACP => 12-methyl-trans-tetra-dec-2-enoyl-ACP + H2O  (cytosol)

50. 12-methyl-trans-tetra-dec-2-enoyl-ACPNAD+ oxidoreductase (A-specific), EC 1.3.1.9
   12-methyl-trans-tetra-dec-2-enoyl-ACP + H+ + NADH => 12-methyl-tetra-decanoyl-ACP + NAD+  (cytosol)

51. 12-methyl-tetra-decanoyl-ACPmalonyl-[acyl-carrier-protein] C-acyltransferase (decarboxylating), EC 2.3.1.41
   12-methyl-tetra-decanoyl-ACP + H+ + Malonyl-[acyl-carrier protein] => 14-methyl-3-oxo-hexa-decanoyl-ACP + acyl carrier protein + CO2  (cytosol)
   Genes: CN16_RS05305 and CN16_RS05330

52. 14-methyl-3-oxo-hexa-decanoyl-ACPNADP+ oxidoreductase, EC 1.1.1.100
   14-methyl-3-oxo-hexa-decanoyl-ACP + H+ + NADPH <=> 14-methyl-3-hydroxy-hexa-decanoyl-ACP + NADP+  (cytosol)
   Genes: CN16_RS05325

53. 14-methyl-3-hydroxy-hexa-decanoyl-ACP hydro-lyase, EC 4.2.1.59
   14-methyl-3-hydroxy-hexa-decanoyl-ACP => 14-methyl-trans-hexa-dec-2-enoyl-ACP + H2O  (cytosol)

54. 14mtpalm2eACP[c][e]:nad[c]P+ oxidoreductase (A-specific), EC 1.3.1.10
   14-methyl-trans-hexa-dec-2-enoyl-ACP + H+ + NADPH => 14-methyl-hexa-decanoyl-ACP + NADP+  (cytosol)

55. 4-methyl-pentanoyl-ACPmalonyl-[acyl-carrier-protein] C-acyltransferase (decarboxylating), EC 2.3.1.41
   4-methyl-pentanoyl-ACP + H+ + Malonyl-[acyl-carrier protein] => 6-methyl-3-oxo-heptanoyl-ACP + acyl carrier protein + CO2  (cytosol)
   Genes: CN16_RS05305 and CN16_RS05330

56. 6-methyl-3-oxo-heptanoyl-ACPNADP+ oxidoreductase, EC 1.1.1.100
   6-methyl-3-oxo-heptanoyl-ACP + H+ + NADPH <=> 6-methyl-3-hydroxy-heptanoyl-ACP + NADP+  (cytosol)
   Genes: CN16_RS05325

57. 6-methyl-heptanoyl-ACPmalonyl-[acyl-carrier-protein] C-acyltransferase (decarboxylating), EC 2.3.1.41
   6-methyl-heptanoyl-ACP + H+ + Malonyl-[acyl-carrier protein] => 8-methyl-3-oxo-nonanoyl-ACP + acyl carrier protein + CO2  (cytosol)
   Genes: CN16_RS05305 and CN16_RS05330

58. 8-methyl-3-oxo-nonanoyl-ACPNADP+ oxidoreductase, EC 1.1.1.100
   8-methyl-3-oxo-nonanoyl-ACP + H+ + NADPH <=> 8-methyl-3-hydroxy-nonanoyl-ACP + NADP+  (cytosol)
   Genes: CN16_RS05325

59. 8-methyl-nonanoyl-ACPmalonyl-[acyl-carrier-protein] C-acyltransferase (decarboxylating), EC 2.3.1.41
   8-methyl-nonanoyl-ACP + H+ + Malonyl-[acyl-carrier protein] => 10-methyl-3-oxo-undecanoyl-ACP + acyl carrier protein + CO2  (cytosol)
   Genes: CN16_RS05330 and CN16_RS05305

60. 10-methyl-3-oxo-undecanoyl-ACPNADP+ oxidoreductase, EC 1.1.1.100
   10-methyl-3-oxo-undecanoyl-ACP + H+ + NADPH <=> 10-methyl-3-hydroxy-undecanoyl-ACP + NADP+  (cytosol)
   Genes: CN16_RS05325

61. beta-ketoacyl-ACP synthase, EC 2.3.1.41
   Acetyl-ACP + H+ + Malonyl-[acyl-carrier protein] => acyl carrier protein + Acetoacetyl-ACP + CO2  (cytosol)
   Genes: CN16_RS05330 and CN16_RS05305

62. 3-oxoacyl-[acyl-carrier-protein] reductase (n-C4:0), EC 1.1.1.100
   Acetoacetyl-ACP + H+ + NADPH <=> (3R)-3-Hydroxyacyl-[acyl-carrier protein] + NADP+  (cytosol)
   Genes: CN16_RS05325

63. 3-hydroxyacyl-[acyl-carrier-protein] dehydratase (n-C4:0), EC 4.2.1.59
   (3R)-3-Hydroxyacyl-[acyl-carrier protein] => But-2-enoyl-[acyl-carrier protein] + H2O  (cytosol)

64. enoyl-[acyl-carrier-protein] reductase (NADH) (n-C4:0), EC 1.3.1.9
   But-2-enoyl-[acyl-carrier protein] + H+ + NADH => Butyryl-ACP (n-C4:0ACP) + NAD+  (cytosol)

65. 3-oxoacyl-[acyl-carrier-protein] synthase (n-C6:0), EC 2.3.1.41
   Butyryl-ACP (n-C4:0ACP) + H+ + Malonyl-[acyl-carrier protein] => 3-Oxohexanoyl-[acyl-carrier protein] + acyl carrier protein + CO2  (cytosol)
   Genes: CN16_RS05330 and CN16_RS05305

66. 3-oxoacyl-[acyl-carrier-protein] reductase (n-C6:0), EC 1.1.1.100
   3-Oxohexanoyl-[acyl-carrier protein] + H+ + NADPH <=> (R)-3-Hydroxyhexanoyl-[acyl-carrier protein] + NADP+  (cytosol)
   Genes: CN16_RS05325

67. 3-hydroxyacyl-[acyl-carrier-protein] dehydratase (n-C6:0), EC 4.2.1.59
   (R)-3-Hydroxyhexanoyl-[acyl-carrier protein] => H2O + trans-Hex-2-enoyl-[acyl-carrier protein]  (cytosol)

68. enoyl-[acyl-carrier-protein] reductase (NADH) (n-C6:0), EC 1.3.1.9
   H+ + NADH + trans-Hex-2-enoyl-[acyl-carrier protein] => Hexanoyl-ACP (n-C6:0ACP) + NAD+  (cytosol)

69. 3-oxoacyl-[acyl-carrier-protein] synthase (n-C8:0), EC 2.3.1.41
   H+ + Hexanoyl-ACP (n-C6:0ACP) + Malonyl-[acyl-carrier protein] => 3-Oxooctanoyl-[acyl-carrier protein] + acyl carrier protein + CO2  (cytosol)
   Genes: CN16_RS05305 and CN16_RS05330

70. 3-oxoacyl-[acyl-carrier-protein] reductase (n-C8:0), EC 1.1.1.100
   3-Oxooctanoyl-[acyl-carrier protein] + H+ + NADPH <=> (R)-3-Hydroxyoctanoyl-[acyl-carrier protein] + NADP+  (cytosol)
   Genes: CN16_RS05325

71. 3-hydroxyacyl-[acyl-carrier-protein] dehydratase (n-C8:0), EC 4.2.1.59
   (R)-3-Hydroxyoctanoyl-[acyl-carrier protein] => H2O + trans-Oct-2-enoyl-[acyl-carrier protein]  (cytosol)

72. enoyl-[acyl-carrier-protein] reductase (NADH) (n-C8:0), EC 1.3.1.9
   H+ + NADH + trans-Oct-2-enoyl-[acyl-carrier protein] => NAD+ + Octanoyl-ACP (n-C8:0ACP)  (cytosol)

73. 3-oxoacyl-[acyl-carrier-protein] synthase (n-C10:0), EC 2.3.1.41
   H+ + Malonyl-[acyl-carrier protein] + Octanoyl-ACP (n-C8:0ACP) => 3-Oxodecanoyl-[acyl-carrier protein] + acyl carrier protein + CO2  (cytosol)
   Genes: CN16_RS05330 and CN16_RS05305

74. 3-oxoacyl-[acyl-carrier-protein] reductase (n-C10:0), EC 1.1.1.100
   3-Oxodecanoyl-[acyl-carrier protein] + H+ + NADPH <=> (R)-3-Hydroxydecanoyl-[acyl-carrier protein] + NADP+  (cytosol)
   Genes: CN16_RS05325

75. 3-hydroxyacyl-[acyl-carrier-protein] dehydratase (n-C10:0), EC 4.2.1.59
   (R)-3-Hydroxydecanoyl-[acyl-carrier protein] => H2O + trans-Dec-2-enoyl-[acyl-carrier protein]  (cytosol)

76. enoyl-[acyl-carrier-protein] reductase (NADH) (n-C10:0), EC 1.3.1.9
   H+ + NADH + trans-Dec-2-enoyl-[acyl-carrier protein] => Decanoyl-ACP (n-C10:0ACP) + NAD+  (cytosol)

77. 3-oxoacyl-[acyl-carrier-protein] synthase (n-C12:0), EC 2.3.1.41
   Decanoyl-ACP (n-C10:0ACP) + H+ + Malonyl-[acyl-carrier protein] => 3-Oxododecanoyl-[acyl-carrier protein] + acyl carrier protein + CO2  (cytosol)
   Genes: CN16_RS05305 and CN16_RS05330

78. 3-oxoacyl-[acyl-carrier-protein] reductase (n-C12:0), EC 1.1.1.100
   3-Oxododecanoyl-[acyl-carrier protein] + H+ + NADPH <=> (R)-3-Hydroxydodecanoyl-[acyl-carrier protein] + NADP+  (cytosol)
   Genes: CN16_RS05325

79. 3-hydroxyacyl-[acyl-carrier-protein] dehydratase (n-C12:0), EC 4.2.1.59
   (R)-3-Hydroxydodecanoyl-[acyl-carrier protein] => H2O + trans-Dodec-2-enoyl-[acyl-carrier protein]  (cytosol)

80. enoyl-[acyl-carrier-protein] reductase (NADH) (n-C12:0), EC 1.3.1.9
   H+ + NADH + trans-Dodec-2-enoyl-[acyl-carrier protein] => Dodecanoyl-ACP (n-C12:0ACP) + NAD+  (cytosol)

81. 3-oxoacyl-[acyl-carrier-protein] synthase (n-C14:0), EC 2.3.1.41
   Dodecanoyl-ACP (n-C12:0ACP) + H+ + Malonyl-[acyl-carrier protein] => 3-Oxotetradecanoyl-[acyl-carrier protein] + acyl carrier protein + CO2  (cytosol)
   Genes: CN16_RS05305 and CN16_RS05330

82. 3-oxoacyl-[acyl-carrier-protein] reductase (n-C14:0), EC 1.1.1.100
   3-Oxotetradecanoyl-[acyl-carrier protein] + H+ + NADPH <=> (R)-3-Hydroxytetradecanoyl-[acyl-carrier protein] + NADP+  (cytosol)
   Genes: CN16_RS05325

83. 3-hydroxyacyl-[acyl-carrier-protein] dehydratase (n-C14:0), EC 4.2.1.59
   (R)-3-Hydroxytetradecanoyl-[acyl-carrier protein] => H2O + trans-Tetradec-2-enoyl-[acyl-carrier protein]  (cytosol)

84. enoyl-[acyl-carrier-protein] reductase (NADH) (n-C14:0), EC 1.3.1.9
   H+ + NADH + trans-Tetradec-2-enoyl-[acyl-carrier protein] => Myristoyl-ACP (n-C14:0ACP) + NAD+  (cytosol)

85. 3-oxoacyl-[acyl-carrier-protein] synthase (n-C16:0), EC 2.3.1.41
   H+ + Malonyl-[acyl-carrier protein] + Myristoyl-ACP (n-C14:0ACP) => 3-Oxohexadecanoyl-[acyl-carrier protein] + acyl carrier protein + CO2  (cytosol)
   Genes: CN16_RS05330 and CN16_RS05305

86. 3-oxoacyl-[acyl-carrier-protein] reductase (n-C16:0), EC 1.1.1.100
   3-Oxohexadecanoyl-[acyl-carrier protein] + H+ + NADPH <=> R-3-hydroxypalmitoyl-[acyl-carrier protein] + NADP+  (cytosol)
   Genes: CN16_RS05325

87. 3-hydroxyacyl-[acyl-carrier-protein] dehydratase (n-C16:0), EC 4.2.1.59
   R-3-hydroxypalmitoyl-[acyl-carrier protein] => H2O + trans-Hexadec-2-enoyl-[acyl-carrier protein]  (cytosol)

88. enoyl-[acyl-carrier-protein] reductase (NADH) (n-C16:0), EC 1.3.1.9
   H+ + NADH + trans-Hexadec-2-enoyl-[acyl-carrier protein] => NAD+ + Palmitoyl-ACP (n-C16:0ACP)  (cytosol)

89. 3-oxoacyl-[acyl-carrier-protein] synthase (n-C18:0), EC 2.3.1.41
   H+ + Malonyl-[acyl-carrier protein] + Palmitoyl-ACP (n-C16:0ACP) => 3-Oxooctadecanoyl-[acyl-carrier protein] + acyl carrier protein + CO2  (cytosol)
   Genes: CN16_RS05330 and CN16_RS05305

90. 3-oxoacyl-[acyl-carrier-protein] reductase (n-C18:0), EC 1.1.1.100
   3-Oxooctadecanoyl-[acyl-carrier protein] + H+ + NADPH <=> (R)-3-Hydroxyoctadecanoyl-[acyl-carrier protein] + NADP+  (cytosol)
   Genes: CN16_RS05325

91. 3-hydroxyacyl-[acyl-carrier-protein] dehydratase (n-C18:0), EC 4.2.1.59
   (R)-3-Hydroxyoctadecanoyl-[acyl-carrier protein] => H2O + trans-octadec-2-enoyl-[acyl-carrier protein]  (cytosol)

92. enoyl-[acyl-carrier-protein] reductase (NADH) (n-C18:0), EC 1.3.1.9
   H+ + NADH + trans-octadec-2-enoyl-[acyl-carrier protein] => NAD+ + Octadecanoyl-ACP (n-C18:0ACP)  (cytosol)

Genes: CN16_RS05325, CN16_RS05330, CN16_RS05305